Path2Models BMID000000142127: Streptomycin biosynthesis
Organism: Tetrapisispora blattae (strain ATCC 34711 / CBS 6284 / DSM 70876 / NBRC 10599 / NRRL Y-10934 / UCD 77-7)
4 reactions and 9 genes.
The model assigns no subsystems; reactions are grouped by the KEGG pathway of their KEGG reaction, so a group may be only a fragment of its pathway. Arrows are two-way because the pipeline did not curate directions.

reaction | equation | compartment | EC | gene rule | PMID
MNXR60386_i: 1D-myo-inositol-3-phosphate lyase (isomerizing) | beta-D-glucose 6-phosphate(2-) ⇌ 1D-myo-inositol 3-phosphate(2-) | intracellular | 5.5.1.4 | INO1 | -
MNXR3546_i: 1D-myo-Inositol 3-phosphate phosphohydrolase | H2O + 1D-myo-inositol 3-phosphate(2-) ⇌ myo-inositol + phosphate | intracellular | 3.1.3.25 | INM2 or INM1 | -
MNXR2720_i: ATP:D-glucose 6-phosphotransferase | H(+) + beta-D-glucose 6-phosphate(2-) + ADP ⇌ ATP + D-glucopyranose | intracellular | 2.7.1.1, 2.7.1.2 | TBLA0A05050 or TBLA0E00110 or TBLA0I03540 | -
MNXR53829_i: alpha-D-Glucose 1-phosphate 1,6-phosphomutase | beta-D-glucose 6-phosphate(2-) ⇌ alpha-D-glucose 1-phosphate(2-) | intracellular | 5.4.2.2, 5.4.2.5 | PRM15 or TBLA0B09010 or TBLA0I01380 | -

Genes: INO1, INM2, INM1, TBLA0A05050, TBLA0E00110, TBLA0I03540, PRM15, TBLA0B09010, TBLA0I01380